One subsystem of HOT1A3_4OrMore_gapfill_model_SEED_model (wosnat/HOT1A3-model), a genome-scale metabolic model of an organism or community that the file does not name: 14 reactions and 13 genes.
The model file names no subsystems; reactions are grouped by the subsystem or pathway that their identifiers have in BiGG, VMH, KEGG or MetaCyc, so a group may be only a fragment of its pathway.

1. pyruvate pyruvate acetaldehydetransferase decarboxylating, EC 2.2.1.6
   CO2 + ALCTT <=> 2 Pyruvate + H+  (cytosol_0)
   Genes: ACZ81_RS02230 or ACZ81_RS18265

2. ATP:pantothenate 4'-phosphotransferase, EC 2.7.1.33
   ATP + PAN => ADP + H+ + 4-phosphopantothenate  (cytosol_0)
   Genes: ACZ81_RS16960

3. 4 Phosphopantothenate L cysteine ligase, EC 6.3.2.5
   CTP + L-Cysteine + 4-phosphopantothenate => PPi + CMP + 2 H+ + (R)-4'-Phosphopantothenoyl-L-cysteine  (cytosol_0)
   Genes: ACZ81_RS00235

4. N-[(R)-4'-Phosphopantothenoyl]-L-cysteine carboxy-lyase, EC 4.1.1.36
   H+ + (R)-4'-Phosphopantothenoyl-L-cysteine => CO2 + Phosphopantetheine  (cytosol_0)
   Genes: ACZ81_RS00235

5. ATP:pantetheine-4'-phosphate adenylyltransferase, EC 2.7.7.3
   ATP + Phosphopantetheine => PPi + Dephospho-CoA  (cytosol_0)
   Genes: ACZ81_RS00285

6. ATP:dephospho-CoA 3'-phosphotransferase, EC 2.7.1.24
   ATP + Dephospho-CoA => ADP + CoA + H+  (cytosol_0)
   Genes: ACZ81_RS14700

7. ATP:pantothenate 4'-phosphotransferase, EC 2.7.1.33
   ATP + N-Pantothenoylcysteine => ADP + H+ + (R)-4'-Phosphopantothenoyl-L-cysteine  (cytosol_0)
   Genes: ACZ81_RS16960

8. Pantoate NADP plus 2 oxidoreductase, EC 1.1.1.169
   NADP + Pantoate <=> NADPH + H+ + 2-Dehydropantoate  (cytosol_0)
   Genes: ACZ81_RS06505 or ACZ81_RS05815

9. 5 10 Methylenetetrahydrofolate 3 methyl 2 oxobutanoate hydroxymethyltransferase, EC 2.1.2.11
   H2O + 3-Methyl-2-oxobutanoate + 5-10-Methylenetetrahydrofolate <=> Tetrahydrofolate + 2-Dehydropantoate  (cytosol_0)
   Genes: ACZ81_RS17825

10. ATP:pantothenate 4'-phosphotransferase, EC 2.7.1.33, 2.7.1.34
   ATP + Pantetheine => ADP + H+ + Phosphopantetheine  (cytosol_0)
   Genes: ACZ81_RS16960

11. 2,3-Dihydroxy-3-methylbutanoate:NADP+ oxidoreductase (isomerizing), EC 1.1.1.86
   NADPH + H+ + ALCTT <=> NADP + 2,3-Dihydroxy-isovalerate  (cytosol_0)
   Genes: ACZ81_RS19620

12. 2,3-Dihydroxy-3-methylbutanoate hydro-lyase, EC 4.2.1.9
   2,3-Dihydroxy-isovalerate => H2O + 3-Methyl-2-oxobutanoate  (cytosol_0)
   Genes: ACZ81_RS19600

13. [Acyl-carrier-protein] 4'-pantetheine-phosphohydrolase, EC 3.1.4.14
   H2O + ACP => 2 H+ + Phosphopantetheine + apo-ACP  (cytosol_0)
   Genes: ACZ81_RS12250

14. CoA:apo-[acyl-carrier-protein] pantetheinephosphotransferase, EC 2.7.8.-, 2.7.8.7
   CoA + apo-ACP <=> Adenosine 3-5-bisphosphate + ACP  (cytosol_0)
   Genes: ACZ81_RS03550

Subsystem: Pantothenate and CoA biosynthesis